Lactobacillus salivarius strain AH4231 (Tjmoutinho/Lactobacillus): Methane metabolism
Organism: Ligilactobacillus salivarius
3 reactions and 6 genes.
The model file names no subsystems; reactions are grouped by the subsystem or pathway that their identifiers have in BiGG, VMH, KEGG or MetaCyc, so a group may be only a fragment of its pathway.

1. ATP:D-fructose-6-phosphate 1-phosphotransferase, EC 2.7.1.11
   ATP + D-fructose-6-phosphate <=> ADP + H+ + D-fructose-1,6-bisphosphate  (cytosol)
   Genes: 1624__SBML_DOTGSBML_DOT__peg_._875 or (1624__SBML_DOTGSBML_DOT__peg_._1687 or 1624__SBML_DOTGSBML_DOT__peg_._423)

2. D-Fructose-1,6-bisphosphate 1-phosphohydrolase, EC 3.1.3.11
   H2O + D-fructose-1,6-bisphosphate => Phosphate + D-fructose-6-phosphate  (cytosol)
   Genes: 1624__SBML_DOTGSBML_DOT__peg_._1996

3. D-fructose-1,6-bisphosphate D-glyceraldehyde-3-phosphate-lyase (glycerone-phosphate-forming), EC 4.1.2.13
   D-fructose-1,6-bisphosphate <=> Glycerone-phosphate + Glyceraldehyde3-phosphate  (cytosol)
   Genes: 1624__SBML_DOTGSBML_DOT__peg_._1720 or 1624__SBML_DOTGSBML_DOT__peg_._316